One subsystem of SRR9205781.asm1 (Gibbons-Lab/2021_microbiome_course_data), a genome-scale metabolic model of an organism or community that the file does not name: 15 reactions and 18 genes.
The model file names no subsystems; reactions are grouped by the subsystem or pathway that their identifiers have in BiGG, VMH, KEGG or MetaCyc, so a group may be only a fragment of its pathway.

1. Glucose 6-phosphate dehydrogenase, EC 1.1.1.363, 1.1.1.49
   D-Glucose 6-phosphate + NADP+ <=> 6-phospho-D-glucono-1,5-lactone + H+ + NADPH  (cytosol)
   Genes: k141_17_128
   Rhea 15841, 15842; KEGG R00835; MetaNetX MNXR99907

2. 6-phosphogluconolactonase, EC 3.1.1.31
   6-phospho-D-glucono-1,5-lactone + H2O => 6-Phospho-D-gluconate + H+  (cytosol)
   Genes: k141_132_11 or k141_17_127 or k141_17_128 or k141_41_121 or k141_60_56
   Rhea 12556, 12557; KEGG R02035; MetaNetX MNXR102539

3. 6-phosphogluconate dehydratase, EC 4.2.1.12
   6-Phospho-D-gluconate => 2-Dehydro-3-deoxy-D-gluconate 6-phosphate + H2O  (cytosol)
   Genes: k141_95_28
   Rhea 17277, 17278; KEGG R02036; MetaNetX MNXR97898

4. 2-dehydro-3-deoxy-phosphogluconate aldolase, EC 4.1.2.14, 4.1.2.55
   2-Dehydro-3-deoxy-D-gluconate 6-phosphate => Glyceraldehyde 3-phosphate + Pyruvate  (cytosol)
   Genes: k141_69_48
   Rhea 17089, 17090; KEGG R05605; MetaNetX MNXR97897

5. Transaldolase, EC 2.2.1.2
   Glyceraldehyde 3-phosphate + Sedoheptulose 7-phosphate <=> D-Erythrose 4-phosphate + D-Fructose 6-phosphate  (cytosol)
   Genes: k141_16_3
   Rhea 17053, 17054; KEGG R01827; MetaNetX MNXR104715

6. Sedoheptulose 1,7-bisphosphate D-glyceraldehyde-3-phosphate-lyase, EC 4.1.2.13
   Sedoheptulose 1,7-bisphosphate <=> Dihydroxyacetone phosphate + D-Erythrose 4-phosphate  (cytosol)
   Genes: k141_87_26
   Rhea 30167, 30168; KEGG R01829; MetaNetX MNXR99461

7. Transketolase, EC 2.2.1.1
   D-Erythrose 4-phosphate + D-Xylulose 5-phosphate <=> D-Fructose 6-phosphate + Glyceraldehyde 3-phosphate  (cytosol)
   Genes: k141_23_64
   Rhea 27626, 27627; KEGG R01830; MetaNetX MNXR104869

8. Transketolase, EC 2.2.1.1
   Alpha-D-Ribose 5-phosphate + D-Xylulose 5-phosphate <=> Glyceraldehyde 3-phosphate + Sedoheptulose 7-phosphate  (cytosol)
   Genes: k141_23_64
   MetaNetX MNXR104868

9. Phosphofructokinase (s7p), EC 2.7.1.11
   ATP + Sedoheptulose 7-phosphate => ADP + H+ + Sedoheptulose 1,7-bisphosphate  (cytosol)
   Genes: k141_130_62 or k141_95_43
   Rhea 31443, 31444; KEGG R01843; MetaNetX MNXR102510

10. Sedoheptulose-bisphosphatase, EC 3.1.3.11, 3.1.3.37
   H2O + Sedoheptulose 1,7-bisphosphate => Phosphate + Sedoheptulose 7-phosphate  (cytosol)
   Genes: k141_17_135
   Rhea 17461, 17462; KEGG R01845; MetaNetX MNXR104279

11. Phosphogluconate dehydrogenase, EC 1.1.1.351, 1.1.1.44
   6-Phospho-D-gluconate + NADP+ => CO2 + NADPH + D-Ribulose 5-phosphate  (cytosol)
   Genes: k141_17_129
   Rhea 10116, 10117; KEGG R01528; MetaNetX MNXR100389

12. Ribulose 5-phosphate 3-epimerase, EC 5.1.3.1
   D-Ribulose 5-phosphate <=> D-Xylulose 5-phosphate  (cytosol)
   Genes: k141_73_11
   Rhea 13677, 13678; KEGG R01529; MetaNetX MNXR104083

13. Ribose-5-phosphate isomerase, EC 5.3.1.6
   Alpha-D-Ribose 5-phosphate <=> D-Ribulose 5-phosphate  (cytosol)
   Genes: k141_23_63 or k141_95_246
   MetaNetX MNXR104084

14. Glucose 6 phosphate isomerase, EC 5.1.3.15, 5.3.1.9
   D-Glucose 6-phosphate <=> Beta D glucose 6 phosphate  (cytosol)
   Genes: k141_133_12
   MetaNetX MNXR99909

15. Beta-D-Glucose-6-phosphate NADP+ 1-oxoreductase, EC 1.1.1.363, 1.1.1.49
   Beta D glucose 6 phosphate + NADP+ => 6-phospho-D-glucono-1,5-lactone + H+ + NADPH  (cytosol)
   Genes: k141_17_128
   KEGG R02736; MetaNetX MNXR99903

Subsystem: Pentose phosphate pathway